Transport, Inner Membrane in an organism or community that the file does not name
Subsystem of NT5022 (franciscozorrilla/melanie_screen_GEMs), a genome-scale metabolic model of an organism or community that the file does not name. It holds 105 reactions and 70 genes.
The model file names no subsystems; reactions are grouped by the subsystem or pathway that their identifiers have in BiGG, VMH, KEGG or MetaCyc, so a group may be only a fragment of its pathway.

1. 2-Acyl-sn-glycero-3-phosphatidate (n-C16:0) transporter via facilitated diffusion (periplasm) (2AGPA160tipp)
   2-hexadecanoyl-sn-glycerol 3-phosphate [periplasm] => 2-hexadecanoyl-sn-glycerol 3-phosphate [cytosol]

2. 2-Acyl-sn-glycero-3-phosphoethanolamine (n-C12:0) transporter via facilitated diffusion (periplasm) (2AGPE120tipp)
   2-Acyl-sn-glycero-3-phosphoethanolamine (n-C12:0) [periplasm] => 2-Acyl-sn-glycero-3-phosphoethanolamine (n-C12:0) [cytosol]

3. 2-Acyl-sn-glycero-3-phosphoethanolamine (n-C14:0) transporter via facilitated diffusion (periplasm) (2AGPE140tipp)
   2-Acyl-sn-glycero-3-phosphoethanolamine (n-C14:0) [periplasm] => 2-Acyl-sn-glycero-3-phosphoethanolamine (n-C14:0) [cytosol]

4. 2-Acyl-sn-glycero-3-phosphoethanolamine (n-C14:1) transporter via facilitated diffusion (periplasm) (2AGPE141tipp)
   2-Acyl-sn-glycero-3-phosphoethanolamine (n-C14:1) [periplasm] => 2-Acyl-sn-glycero-3-phosphoethanolamine (n-C14:1) [cytosol]

5. 2-Acyl-sn-glycero-3-phosphoethanolamine (n-C16:0) transporter via facilitated diffusion (periplasm) (2AGPE160tipp)
   2-Acyl-sn-glycero-3-phosphoethanolamine (n-C16:0) [periplasm] => 2-Acyl-sn-glycero-3-phosphoethanolamine (n-C16:0) [cytosol]

6. 2-Acyl-sn-glycero-3-phosphoethanolamine (n-C16:1) transporter via facilitated diffusion (periplasm) (2AGPE161tipp)
   2-Acyl-sn-glycero-3-phosphoethanolamine (n-C16:1) [periplasm] => 2-Acyl-sn-glycero-3-phosphoethanolamine (n-C16:1) [cytosol]

7. 2-Acyl-sn-glycero-3-phosphoethanolamine (n-C18:0) transporter via facilitated diffusion (periplasm) (2AGPE180tipp)
   2-Acyl-sn-glycero-3-phosphoethanolamine (n-C18:0) [periplasm] => 2-Acyl-sn-glycero-3-phosphoethanolamine (n-C18:0) [cytosol]

8. 2-Acyl-sn-glycero-3-phosphoethanolamine (n-C18:1) transporter via facilitated diffusion (periplasm) (2AGPE181tipp)
   2-Acyl-sn-glycero-3-phosphoethanolamine (n-C18:1) [periplasm] => 2-Acyl-sn-glycero-3-phosphoethanolamine (n-C18:1) [cytosol]

9. 2-Acyl-sn-glycero-3-phosphoglycerol (n-C14:1) transporter via facilitated diffusion (periplasm) (2AGPG141tipp)
   2-Acyl-sn-glycero-3-phosphoglycerol (n-C14:1) [periplasm] => 2-Acyl-sn-glycero-3-phosphoglycerol (n-C14:1) [cytosol]

10. 2-Acyl-sn-glycero-3-phosphoglycerol (n-C16:0) transporter via facilitated diffusion (periplasm) (2AGPG160tipp)
   2-Acyl-sn-glycero-3-phosphoglycerol (n-C16:0) [periplasm] => 2-Acyl-sn-glycero-3-phosphoglycerol (n-C16:0) [cytosol]

11. 4 hydroxyphenylacetate transport in via proton symport periplasm (4HOXPACt2pp)
   H+ [periplasm] + 4-Hydroxyphenylacetate [periplasm] => H+ [cytosol] + 4-Hydroxyphenylacetate [cytosol]
   Genes: NZ_CP028341_1_498

12. N-Acetyl-D-glucosamine transport via PEP:Pyr PTS  (periplasm) (ACGAptspp)
   Phosphoenolpyruvate [cytosol] + N-Acetyl-D-glucosamine [periplasm] => N-Acetyl-D-glucosamine 6-phosphate [cytosol] + Pyruvate [cytosol]
   Genes: NZ_CP028341_1_173

13. Adenine transport via proton symport (reversible) (periplasm) (ADEt2rpp)
   Adenine [periplasm] + H+ [periplasm] <=> Adenine [cytosol] + H+ [cytosol]
   Genes: NZ_CP028341_1_292

14. L-alanine transport via ABC system (periplasm) (ALAabcpp)
   ATP [cytosol] + H2O [cytosol] + L-Alanine [periplasm] => ADP [cytosol] + L-Alanine [cytosol] + H+ [cytosol] + Phosphate [cytosol]
   Genes: NZ_CP028341_1_452 or (NZ_CP028341_1_71 and NZ_CP028341_1_72 and NZ_CP028341_1_73 and NZ_CP028341_1_74 and NZ_CP028341_1_75)

15. D-alanyl-D-alanine (DalaDala) transport via ABC system (periplasm) (ALAALAabcpp)
   ATP [cytosol] + H2O [cytosol] + D-Alanyl-D-alanine [periplasm] => ADP [cytosol] + D-Alanyl-D-alanine [cytosol] + H+ [cytosol] + Phosphate [cytosol]
   Genes: (NZ_CP028341_1_1605 and NZ_CP028341_1_492) or (NZ_CP028341_1_312 and NZ_CP028341_1_313) or (NZ_CP028341_1_490 and NZ_CP028341_1_492) or (NZ_CP028341_1_1321 and NZ_CP028341_1_1605 and NZ_CP028341_1_312) or (NZ_CP028341_1_1321 and NZ_CP028341_1_1605 and NZ_CP028341_1_492) or (NZ_CP028341_1_1321 and NZ_CP028341_1_490 and NZ_CP028341_1_492) or (NZ_CP028341_1_1322 and NZ_CP028341_1_312 and NZ_CP028341_1_313) or (NZ_CP028341_1_1605 and NZ_CP028341_1_490 and NZ_CP028341_1_492) or (NZ_CP028341_1_1321 and NZ_CP028341_1_1322 and NZ_CP028341_1_312 and NZ_CP028341_1_313) or (NZ_CP028341_1_1321 and NZ_CP028341_1_1605 and NZ_CP028341_1_312 and NZ_CP028341_1_490) or (NZ_CP028341_1_1321 and NZ_CP028341_1_1605 and NZ_CP028341_1_490 and NZ_CP028341_1_492) or (NZ_CP028341_1_1322 and NZ_CP028341_1_312 and NZ_CP028341_1_313 and NZ_CP028341_1_489)

16. L-alanine transport in via proton symport (periplasm) (ALAt2pp)
   L-Alanine [periplasm] + H+ [periplasm] => L-Alanine [cytosol] + H+ [cytosol]
   Genes: NZ_CP028341_1_94

17. L-arabinose transport via proton antiport (periplasm) (ARBt3ipp)
   L-Arabinose [cytosol] + H+ [periplasm] => H+ [cytosol] + L-Arabinose [periplasm]
   Genes: NZ_CP028341_1_1349 or NZ_CP028341_1_389

18. L-asparagine reversible transport via proton symport (periplasm) (ASNt2rpp)
   L-Asparagine [periplasm] + H+ [periplasm] <=> L-Asparagine [cytosol] + H+ [cytosol]

19. L-aspartate transport via ABC system (periplasm) (ASPabcpp), EC 3.6.3.21
   ATP [cytosol] + H2O [cytosol] + L-Aspartate [periplasm] => ADP [cytosol] + L-Aspartate [cytosol] + H+ [cytosol] + Phosphate [cytosol]
   Genes: NZ_CP028341_1_593 or (NZ_CP028341_1_593 and NZ_CP028341_1_596)

20. Beta-alanine transport in via proton symport (periplasm) (BALAt2pp)
   Beta-Alanine [periplasm] + H+ [periplasm] => Beta-Alanine [cytosol] + H+ [cytosol]
   Genes: NZ_CP028341_1_94

21. Calcium transport via ABC system (periplasm) (CA2abcpp), EC 3.6.3.8
   ATP [cytosol] + H2O [cytosol] + Calcium [periplasm] => ADP [cytosol] + Calcium [cytosol] + H+ [cytosol] + Phosphate [cytosol]
   Genes: NZ_CP028341_1_1281

22. Cadmium (Cd+2) transport out via proton antiport (periplasm) (CD2t4pp)
   Cadmium [cytosol] + H+ [periplasm] + Potassium [periplasm] => H+ [cytosol] + Potassium [cytosol] + Cadmium [periplasm]
   Genes: NZ_CP028341_1_1035

23. L-Cysteinylglycine (Cys-Gly) transport via ABC system (periplasm) (CGLYabcpp)
   ATP [cytosol] + H2O [cytosol] + Cys-Gly [periplasm] => ADP [cytosol] + Cys-Gly [cytosol] + H+ [cytosol] + Phosphate [cytosol]
   Genes: (NZ_CP028341_1_312 and NZ_CP028341_1_313) or (NZ_CP028341_1_1322 and NZ_CP028341_1_312 and NZ_CP028341_1_313) or (NZ_CP028341_1_1321 and NZ_CP028341_1_1322 and NZ_CP028341_1_312 and NZ_CP028341_1_313) or (NZ_CP028341_1_1322 and NZ_CP028341_1_312 and NZ_CP028341_1_313 and NZ_CP028341_1_489)

24. Cobalt transport out via proton antiporter (periplasm) (COBALTt4pp)
   Co2+ [cytosol] + H+ [periplasm] + Potassium [periplasm] => H+ [cytosol] + Potassium [cytosol] + Co2+ [periplasm]
   Genes: NZ_CP028341_1_1035

25. Copper transport via ABC system (periplasm) (CUabcpp), EC 3.6.3.4
   ATP [cytosol] + H2O [cytosol] + Cu2+ [periplasm] => ADP [cytosol] + Cu2+ [cytosol] + H+ [cytosol] + Phosphate [cytosol]
   Genes: NZ_CP028341_1_55 or NZ_CP028341_1_850

26. D-alanine transport in via proton symport (periplasm) (DALAt2pp)
   D-Alanine [periplasm] + H+ [periplasm] => D-Alanine [cytosol] + H+ [cytosol]
   Genes: NZ_CP028341_1_94

27. D-arabinose transport via proton antiport (periplasm) (DARBt3ipp)
   H+ [periplasm] + D Arabinose [cytosol] => H+ [cytosol] + D Arabinose [periplasm]
   Genes: NZ_CP028341_1_1349 or NZ_CP028341_1_1639 or NZ_CP028341_1_389

28. Deoxy D ribose transport via proton symport periplasm (DRIBtpp)
   H+ [periplasm] + Deoxyribose [periplasm] <=> H+ [cytosol] + Deoxyribose [cytosol]

29. D-serine transport in via proton symport (periplasm) (DSERt2pp)
   H+ [periplasm] + D-Serine [periplasm] => H+ [cytosol] + D-Serine [cytosol]
   Genes: NZ_CP028341_1_94

30. Enterochelin transport2 via ABC system periplasm (FEENTER2tpp)
   ATP [cytosol] + Enterochelin [cytosol] + H2O [cytosol] => ADP [cytosol] + H+ [cytosol] + Phosphate [cytosol] + Enterochelin [periplasm]
   Genes: NZ_CP028341_1_1572

31. Fructose transport via PEP:Pyr PTS (f6p generating) (periplasm) (FRUpts2pp)
   Phosphoenolpyruvate [cytosol] + D-Fructose [periplasm] => D-Fructose 6-phosphate [cytosol] + Pyruvate [cytosol]
   Genes: NZ_CP028341_1_173

32. D-fructose transport via PEP:Pyr PTS (periplasm) (FRUptspp)
   Phosphoenolpyruvate [cytosol] + D-Fructose [periplasm] => D-Fructose 1-phosphate [cytosol] + Pyruvate [cytosol]
   Genes: NZ_CP028341_1_173

33. Sn-glycerol-3-phosphoethanolamine transport via ABC system (periplasm) (G3PEabcpp)
   ATP [cytosol] + H2O [cytosol] + Sn-Glycero-3-phosphoethanolamine [periplasm] => ADP [cytosol] + Sn-Glycero-3-phosphoethanolamine [cytosol] + H+ [cytosol] + Phosphate [cytosol]
   Genes: NZ_CP028341_1_1489 or (NZ_CP028341_1_1489 and NZ_CP028341_1_1734)

34. D-galactose transport via ABC system (periplasm) (GALabcpp), EC 3.6.3.17
   ATP [cytosol] + H2O [cytosol] + D-Galactose [periplasm] => ADP [cytosol] + D-Galactose [cytosol] + H+ [cytosol] + Phosphate [cytosol]
   Genes: NZ_CP028341_1_1677

35. D-glucose transport via ABC system (periplasm) (GLCabcpp), EC 3.6.3.17
   ATP [cytosol] + H2O [cytosol] + D-Glucose [periplasm] => ADP [cytosol] + D-Glucose [cytosol] + H+ [cytosol] + Phosphate [cytosol]
   Genes: NZ_CP028341_1_1747 and NZ_CP028341_1_428

36. D-gluconate transport via proton symport, reversible (periplasm) (GLCNt2rpp)
   D-Gluconate [periplasm] + H+ [periplasm] <=> D-Gluconate [cytosol] + H+ [cytosol]
   Genes: NZ_CP028341_1_206

37. D-glucose transport via PEP:Pyr PTS (periplasm) (GLCptspp)
   Phosphoenolpyruvate [cytosol] + D-Glucose [periplasm] => D-Glucose 6-phosphate [cytosol] + Pyruvate [cytosol]
   Genes: NZ_CP028341_1_173

38. L-glutamine transport via ABC system (periplasm) (GLNabcpp), EC 3.6.3.21
   ATP [cytosol] + H2O [cytosol] + L-Glutamine [periplasm] => ADP [cytosol] + L-Glutamine [cytosol] + H+ [cytosol] + Phosphate [cytosol]
   Genes: (NZ_CP028341_1_479 and NZ_CP028341_1_482) or (NZ_CP028341_1_482 and NZ_CP028341_1_591) or (NZ_CP028341_1_479 and NZ_CP028341_1_482 and NZ_CP028341_1_596) or (NZ_CP028341_1_71 and NZ_CP028341_1_72 and NZ_CP028341_1_73 and NZ_CP028341_1_74 and NZ_CP028341_1_75)

39. L-glutamate transport via ABC system (periplasm) (GLUabcpp), EC 3.6.3.21
   ATP [cytosol] + H2O [cytosol] + L-Glutamate [periplasm] => ADP [cytosol] + L-Glutamate [cytosol] + H+ [cytosol] + Phosphate [cytosol]
   Genes: NZ_CP028341_1_593 or (NZ_CP028341_1_593 and NZ_CP028341_1_596)

40. 4-aminobutyrate/glutamate antiport (periplasm) (GLUABUTt7pp)
   4-Aminobutanoate [cytosol] + L-Glutamate [periplasm] <=> L-Glutamate [cytosol] + 4-Aminobutanoate [periplasm]
   Genes: NZ_CP028341_1_1453

41. Sn-Glycerol 3-phosphate transport via ABC system (periplasm) (GLYC3Pabcpp), EC 3.6.3.20
   ATP [cytosol] + H2O [cytosol] + Glycerol 3-phosphate [periplasm] => ADP [cytosol] + Glycerol 3-phosphate [cytosol] + H+ [cytosol] + Phosphate [cytosol]
   Genes: NZ_CP028341_1_1489 or (NZ_CP028341_1_1489 and NZ_CP028341_1_1734)

42. Glycerol transport via channel (periplasm) (GLYCtpp)
   Glycerol [cytosol] <=> Glycerol [periplasm]
   Genes: none (spontaneous)

43. Glycine transport in via proton symport (periplasm) (GLYt2pp)
   Glycine [periplasm] + H+ [periplasm] => Glycine [cytosol] + H+ [cytosol]
   Genes: NZ_CP028341_1_94

44. H2O transport via diffusion (periplasm) (H2Otpp)
   H2O [periplasm] <=> H2O [cytosol]
   Genes: NZ_CP028341_1_912 (can also be spontaneous)

45. Hydrogen transport diffusion (periplasm) (H2tpp)
   H2 [periplasm] <=> H2 [cytosol]
   Genes: none (spontaneous)

46. L-histidine transport via ABC system (periplasm) (HISabcpp), EC 3.6.3.21
   ATP [cytosol] + H2O [cytosol] + L-Histidine [periplasm] => ADP [cytosol] + H+ [cytosol] + L-Histidine [cytosol] + Phosphate [cytosol]
   Genes: NZ_CP028341_1_482 or NZ_CP028341_1_593 or (NZ_CP028341_1_482 and NZ_CP028341_1_591) or (NZ_CP028341_1_71 and NZ_CP028341_1_72 and NZ_CP028341_1_73 and NZ_CP028341_1_74 and NZ_CP028341_1_75)

47. L-histidine reversible transport via proton symport (periplasm) (HISt2rpp)
   H+ [periplasm] + L-Histidine [periplasm] <=> H+ [cytosol] + L-Histidine [cytosol]
   Genes: NZ_CP028341_1_86

48. L-isoleucine transport via ABC system (periplasm) (ILEabcpp)
   ATP [cytosol] + H2O [cytosol] + L-Isoleucine [periplasm] => ADP [cytosol] + H+ [cytosol] + L-Isoleucine [cytosol] + Phosphate [cytosol]
   Genes: NZ_CP028341_1_452 or NZ_CP028341_1_455 or NZ_CP028341_1_593 or (NZ_CP028341_1_452 and NZ_CP028341_1_453 and NZ_CP028341_1_455) or (NZ_CP028341_1_453 and NZ_CP028341_1_455 and NZ_CP028341_1_71)

49. Lactose transport via proton aniport (periplasm) (LCTSt3ipp)
   Lactose [cytosol] + H+ [periplasm] => H+ [cytosol] + Lactose [periplasm]
   Genes: NZ_CP028341_1_1349 or NZ_CP028341_1_389

50. L-leucine transport via ABC system (periplasm) (LEUabcpp)
   ATP [cytosol] + H2O [cytosol] + L-Leucine [periplasm] => ADP [cytosol] + H+ [cytosol] + L-Leucine [cytosol] + Phosphate [cytosol]
   Genes: NZ_CP028341_1_452 or NZ_CP028341_1_455 or NZ_CP028341_1_593 or (NZ_CP028341_1_452 and NZ_CP028341_1_453 and NZ_CP028341_1_455) or (NZ_CP028341_1_453 and NZ_CP028341_1_455 and NZ_CP028341_1_71) or (NZ_CP028341_1_71 and NZ_CP028341_1_72 and NZ_CP028341_1_73 and NZ_CP028341_1_74 and NZ_CP028341_1_75)

51. Maltohexaose transport via ABC system (periplasm) (MALTHXabcpp)
   ATP [cytosol] + H2O [cytosol] + Maltohexaose [periplasm] => ADP [cytosol] + H+ [cytosol] + Maltohexaose [cytosol] + Phosphate [cytosol]
   Genes: NZ_CP028341_1_1724 or (NZ_CP028341_1_1778 and NZ_CP028341_1_419)

52. L-methionine transport via ABC system (periplasm) (METabcpp)
   ATP [cytosol] + H2O [cytosol] + L-Methionine [periplasm] => ADP [cytosol] + H+ [cytosol] + L-Methionine [cytosol] + Phosphate [cytosol]
   Genes: NZ_CP028341_1_1177 or NZ_CP028341_1_593 or (NZ_CP028341_1_1177 and NZ_CP028341_1_1178)

53. S-methylmethionine permease (periplasm) (MMETt2pp)
   H+ [periplasm] + S-Methyl-L-methionine [periplasm] => H+ [cytosol] + S-Methyl-L-methionine [cytosol]
   Genes: NZ_CP028341_1_1583

54. Manganese (Mn+2) transport in via proton symport (periplasm) (MNt2pp)
   H+ [periplasm] + Mn2+ [periplasm] => H+ [cytosol] + Mn2+ [cytosol]
   Genes: NZ_CP028341_1_1560

55. Nickel transport out via antiport (periplasm) (NI2t4pp)
   Nickel [cytosol] + H+ [periplasm] + Potassium [periplasm] => H+ [cytosol] + Potassium [cytosol] + Nickel [periplasm]
   Genes: NZ_CP028341_1_1035

56. Phosphatidate transport via ABC system (n-C16:0, periplasm) (PA160abcpp)
   ATP [cytosol] + H2O [cytosol] + 1,2-dihexadecanoyl-sn-glycerol 3-phosphate [cytosol] => ADP [cytosol] + H+ [cytosol] + Phosphate [cytosol] + 1,2-dihexadecanoyl-sn-glycerol 3-phosphate [periplasm]
   Genes: NZ_CP028341_1_1687

57. Phosphatidylethanolamine transport via ABC system (n-C12:0, periplasm) (PE120abcpp)
   ATP [cytosol] + H2O [cytosol] + Phosphatidylethanolamine (didodecanoyl, n-C12:0) [cytosol] => ADP [cytosol] + H+ [cytosol] + Phosphate [cytosol] + Phosphatidylethanolamine (didodecanoyl, n-C12:0) [periplasm]
   Genes: NZ_CP028341_1_1413 or NZ_CP028341_1_1687

58. Phosphatidylethanolamine transport via ABC system (n-C14:0, periplasm) (PE140abcpp)
   ATP [cytosol] + H2O [cytosol] + Phosphatidylethanolamine (ditetradecanoyl, n-C14:0) [cytosol] => ADP [cytosol] + H+ [cytosol] + Phosphate [cytosol] + Phosphatidylethanolamine (ditetradecanoyl, n-C14:0) [periplasm]
   Genes: NZ_CP028341_1_1687

59. Phosphatidylethanolamine transport via ABC system (n-C14:1, periplasm) (PE141abcpp)
   ATP [cytosol] + H2O [cytosol] + Phosphatidylethanolamine (ditetradec-7-enoyl, n-C14:1) [cytosol] => ADP [cytosol] + H+ [cytosol] + Phosphate [cytosol] + Phosphatidylethanolamine (ditetradec-7-enoyl, n-C14:1) [periplasm]
   Genes: NZ_CP028341_1_1687

60. Phosphatidylethanolamine transport via ABC system (n-C16:0, periplasm) (PE160abcpp)
   ATP [cytosol] + H2O [cytosol] + Phosphatidylethanolamine (dihexadecanoyl, n-C16:0) [cytosol] => ADP [cytosol] + H+ [cytosol] + Phosphate [cytosol] + Phosphatidylethanolamine (dihexadecanoyl, n-C16:0) [periplasm]
   Genes: NZ_CP028341_1_1413 or NZ_CP028341_1_1687

61. Phosphatidylethanolamine transport via ABC system (n-C16:1, periplasm) (PE161abcpp)
   ATP [cytosol] + H2O [cytosol] + Phosphatidylethanolamine (dihexadec-9enoyl, n-C16:1) [cytosol] => ADP [cytosol] + H+ [cytosol] + Phosphate [cytosol] + Phosphatidylethanolamine (dihexadec-9enoyl, n-C16:1) [periplasm]
   Genes: NZ_CP028341_1_1413 or NZ_CP028341_1_1687

62. Phosphatidylethanolamine transport via ABC system (n-C18:0, periplasm) (PE180abcpp)
   ATP [cytosol] + H2O [cytosol] + Phosphatidylethanolamine (dioctadecanoyl, n-C18:0) [cytosol] => ADP [cytosol] + H+ [cytosol] + Phosphate [cytosol] + Phosphatidylethanolamine (dioctadecanoyl, n-C18:0) [periplasm]
   Genes: NZ_CP028341_1_1413 or NZ_CP028341_1_1687

63. Phosphatidylethanolamine transport via ABC system (n-C18:1, periplasm) (PE181abcpp)
   ATP [cytosol] + H2O [cytosol] + Phosphatidylethanolamine (dioctadec-11-enoyl, n-C18:1) [cytosol] => ADP [cytosol] + H+ [cytosol] + Phosphate [cytosol] + Phosphatidylethanolamine (dioctadec-11-enoyl, n-C18:1) [periplasm]
   Genes: NZ_CP028341_1_1413 or NZ_CP028341_1_1687

64. Phosphatidylglycerol transport via ABC system (n-C14:1, periplasm) (PG141abcpp)
   ATP [cytosol] + H2O [cytosol] + Phosphatidylglycerol (ditetradec-7-enoyl, n-C14:1) [cytosol] => ADP [cytosol] + H+ [cytosol] + Phosphate [cytosol] + Phosphatidylglycerol (ditetradec-7-enoyl, n-C14:1) [periplasm]
   Genes: NZ_CP028341_1_1687

65. Phosphatidylglycerol transport via ABC system (n-C16:0, periplasm) (PG160abcpp)
   ATP [cytosol] + H2O [cytosol] + Phosphatidylglycerol (dihexadecanoyl, n-C16:0) [cytosol] => ADP [cytosol] + H+ [cytosol] + Phosphate [cytosol] + Phosphatidylglycerol (dihexadecanoyl, n-C16:0) [periplasm]
   Genes: NZ_CP028341_1_1687

66. Phosphatidylglycerophosphate transport via ABC system (n-C16:0, periplasm) (PGP160abcpp)
   ATP [cytosol] + H2O [cytosol] + Phosphatidylglycerophosphate (dihexadecanoyl, n-C16:0) [cytosol] => ADP [cytosol] + H+ [cytosol] + Phosphate [cytosol] + Phosphatidylglycerophosphate (dihexadecanoyl, n-C16:0) [periplasm]
   Genes: NZ_CP028341_1_1413 or NZ_CP028341_1_1687

67. L-phenylalanine reversible transport via proton symport (periplasm) (PHEt2rpp)
   H+ [periplasm] + L-Phenylalanine [periplasm] <=> H+ [cytosol] + L-Phenylalanine [cytosol]
   Genes: NZ_CP028341_1_62 or NZ_CP028341_1_86

68. Na+/Propionate symporter (periplasm) (PPAt4pp)
   Sodium [periplasm] + Propionate (n-C3:0) [periplasm] => Sodium [cytosol] + Propionate (n-C3:0) [cytosol]
   Genes: NZ_CP028341_1_26

69. L-proline transport via ABC system (periplasm) (PROabcpp)
   ATP [cytosol] + H2O [cytosol] + L-Proline [periplasm] => ADP [cytosol] + H+ [cytosol] + Phosphate [cytosol] + L-Proline [cytosol]
   Genes: NZ_CP028341_1_593 or (NZ_CP028341_1_71 and NZ_CP028341_1_72 and NZ_CP028341_1_73 and NZ_CP028341_1_74 and NZ_CP028341_1_75)

70. L-proline reversible transport via proton symport (periplasm) (PROt2rpp)
   H+ [periplasm] + L-Proline [periplasm] <=> H+ [cytosol] + L-Proline [cytosol]

71. Na+/Proline-L symporter (periplasm) (PROt4pp)
   Sodium [periplasm] + L-Proline [periplasm] => Sodium [cytosol] + L-Proline [cytosol]
   Genes: NZ_CP028341_1_26

72. Putrescine transport via ABC system (periplasm) (PTRCabcpp), EC 3.6.3.31
   ATP [cytosol] + H2O [cytosol] + Putrescine [periplasm] => ADP [cytosol] + H+ [cytosol] + Phosphate [cytosol] + Putrescine [cytosol]
   Genes: NZ_CP028341_1_198 or NZ_CP028341_1_496

73. D-ribose transport via ABC system (periplasm) (RIBabcpp), EC 3.6.3.17
   ATP [cytosol] + H2O [cytosol] + D-Ribose [periplasm] => ADP [cytosol] + H+ [cytosol] + Phosphate [cytosol] + D-Ribose [cytosol]
   Genes: NZ_CP028341_1_1034 or NZ_CP028341_1_158 or NZ_CP028341_1_1639 or NZ_CP028341_1_1677 or NZ_CP028341_1_419

74. Salmochelin S4 transport via ABC system periplasm (SALCHS4abcpp)
   ATP [cytosol] + H2O [cytosol] + Salmochelin-S4 [cytosol] => ADP [cytosol] + H+ [cytosol] + Phosphate [cytosol] + Salmochelin-S4 [periplasm]
   Genes: NZ_CP028341_1_1572

75. L-serine via sodium symport (periplasm) (SERt4pp)
   Sodium [periplasm] + L-Serine [periplasm] => Sodium [cytosol] + L-Serine [cytosol]
   Genes: NZ_CP028341_1_485

76. Sulfite transport via ABC system (periplasm) (SO3abcpp)
   ATP [cytosol] + H2O [cytosol] + Sulfite [periplasm] => ADP [cytosol] + H+ [cytosol] + Phosphate [cytosol] + Sulfite [cytosol]
   Genes: NZ_CP028341_1_198

77. Spermidine transport via ABC system (periplasm) (SPMDabcpp), EC 3.6.3.31
   ATP [cytosol] + H2O [cytosol] + Spermidine [periplasm] => ADP [cytosol] + H+ [cytosol] + Phosphate [cytosol] + Spermidine [cytosol]
   Genes: NZ_CP028341_1_198

78. Sucrose transport via PEP:Pyr  (periplasm) (SUCptspp)
   Phosphoenolpyruvate [cytosol] + Sucrose [periplasm] => Pyruvate [cytosol] + Sucrose 6-phosphate [cytosol]
   Genes: NZ_CP028341_1_173

79. L-threonine transport via ABC system (periplasm) (THRabcpp)
   ATP [cytosol] + H2O [cytosol] + L-Threonine [periplasm] => ADP [cytosol] + H+ [cytosol] + Phosphate [cytosol] + L-Threonine [cytosol]
   Genes: NZ_CP028341_1_452 or (NZ_CP028341_1_452 and NZ_CP028341_1_453 and NZ_CP028341_1_455)

80. L-threonine reversible transport via proton symport (periplasm) (THRt2rpp)
   H+ [periplasm] + L-Threonine [periplasm] <=> H+ [cytosol] + L-Threonine [cytosol]

81. L-threonine  via sodium symport (periplasm) (THRt4pp)
   Sodium [periplasm] + L-Threonine [periplasm] => Sodium [cytosol] + L-Threonine [cytosol]
   Genes: NZ_CP028341_1_485

82. L-tryptophan reversible transport via proton symport (periplasm) (TRPt2rpp)
   H+ [periplasm] + L-Tryptophan [periplasm] <=> H+ [cytosol] + L-Tryptophan [cytosol]
   Genes: NZ_CP028341_1_62 or NZ_CP028341_1_86

83. L-tyrosine reversible transport via proton symport (periplasm) (TYRt2rpp)
   H+ [periplasm] + L-Tyrosine [periplasm] <=> H+ [cytosol] + L-Tyrosine [cytosol]
   Genes: NZ_CP028341_1_62 or NZ_CP028341_1_86

84. Uracil transport in via proton symport (periplasm) (URAt2pp)
   H+ [periplasm] + Uracil [periplasm] => H+ [cytosol] + Uracil [cytosol]
   Genes: NZ_CP028341_1_645

85. Urea transport via facilitate diffusion (periplasm) (UREAtpp)
   Urea [periplasm] <=> Urea [cytosol]

86. L-valine transport via ABC system (periplasm) (VALabcpp)
   ATP [cytosol] + H2O [cytosol] + L-Valine [periplasm] => ADP [cytosol] + H+ [cytosol] + Phosphate [cytosol] + L-Valine [cytosol]
   Genes: NZ_CP028341_1_452 or NZ_CP028341_1_455 or NZ_CP028341_1_593 or (NZ_CP028341_1_452 and NZ_CP028341_1_453 and NZ_CP028341_1_455) or (NZ_CP028341_1_453 and NZ_CP028341_1_455 and NZ_CP028341_1_71)

87. L-valine reversible transport via proton symport (periplasm) (VALt2rpp)
   H+ [periplasm] + L-Valine [periplasm] <=> H+ [cytosol] + L-Valine [cytosol]

88. Zinc transport out via antiport (periplasm) (ZN2t4pp)
   Zinc [cytosol] + H+ [periplasm] + Potassium [periplasm] => H+ [cytosol] + Potassium [cytosol] + Zinc [periplasm]
   Genes: NZ_CP028341_1_1035

89. L-arginine transport via ABC system (periplasm) (ARGabcpp), EC 3.6.3.21
   ATP [cytosol] + H2O [cytosol] + L-Arginine [periplasm] => ADP [cytosol] + L-Arginine [cytosol] + H+ [cytosol] + Phosphate [cytosol]
   Genes: NZ_CP028341_1_1070 or NZ_CP028341_1_482 or NZ_CP028341_1_593 or (NZ_CP028341_1_481 and NZ_CP028341_1_482) or (NZ_CP028341_1_482 and NZ_CP028341_1_591)

90. Arginine/agmatine antiport (periplasm) (ARGAGMt7pp)
   Agmatine [cytosol] + L-Arginine [periplasm] <=> L-Arginine [cytosol] + Agmatine [periplasm]

91. Arginine/ornithine antiporter (periplasm) (ARGORNt7pp)
   Ornithine [cytosol] + L-Arginine [periplasm] <=> L-Arginine [cytosol] + Ornithine [periplasm]

92. L-arginine transport out via proton antiport (cytoplasm to periplasm) (ARGt3pp)
   L-Arginine [cytosol] + H+ [periplasm] => H+ [cytosol] + L-Arginine [periplasm]
   Genes: NZ_CP028341_1_274

93. Ornithine transport via ABC system (periplasm) (ORNabcpp), EC 3.6.3.21
   ATP [cytosol] + H2O [cytosol] + Ornithine [periplasm] => ADP [cytosol] + H+ [cytosol] + Ornithine [cytosol] + Phosphate [cytosol]
   Genes: NZ_CP028341_1_482 or (NZ_CP028341_1_481 and NZ_CP028341_1_482)

94. Chromate transport via ABC system (periplasm) (CRO4abcpp)
   ATP [cytosol] + H2O [cytosol] + Chromate [periplasm] => ADP [cytosol] + H+ [cytosol] + Phosphate [cytosol] + Chromate [cytosol]
   Genes: NZ_CP028341_1_198

95. Chromate transport out via proton antiport (cytoplasm to periplasm) (CRO4t3pp)
   H+ [periplasm] + Chromate [cytosol] => H+ [cytosol] + Chromate [periplasm]

96. L-cysteine export via ABC system (cytoplasm to periplasm) (CYSabc2pp), EC 3.6.3.21
   ATP [cytosol] + L-Cysteine [cytosol] + H2O [cytosol] => ADP [cytosol] + H+ [cytosol] + Phosphate [cytosol] + L-Cysteine [periplasm]
   Genes: NZ_CP028341_1_1572

97. L-cysteine uptake via ABC system (periplasm) (CYSabcpp), EC 3.6.3.21
   ATP [cytosol] + H2O [cytosol] + L-Cysteine [periplasm] => ADP [cytosol] + L-Cysteine [cytosol] + H+ [cytosol] + Phosphate [cytosol]
   Genes: NZ_CP028341_1_480 and NZ_CP028341_1_481 and NZ_CP028341_1_496

98. Iron (II) transport via ABC system (GTP) (periplasm) (FE2Gabcpp)
   GTP [cytosol] + H2O [cytosol] + Fe2+ [periplasm] => Fe2+ [cytosol] + GDP [cytosol] + H+ [cytosol] + Phosphate [cytosol]
   Genes: NZ_CP028341_1_252

99. Iron(II) transport out via antiport (periplasm) (FE2t4pp)
   Fe2+ [cytosol] + H+ [periplasm] + Potassium [periplasm] => H+ [cytosol] + Potassium [cytosol] + Fe2+ [periplasm]
   Genes: NZ_CP028341_1_1035

100. Glutathione export via ABC system (cytoplasm to periplasm) (GTHRDabc2pp)
   ATP [cytosol] + Reduced glutathione [cytosol] + H2O [cytosol] => ADP [cytosol] + H+ [cytosol] + Phosphate [cytosol] + Reduced glutathione [periplasm]
   Genes: NZ_CP028341_1_1572

101. Reduced glutathione via ABC system (periplasm) (GTHRDabcpp)
   ATP [cytosol] + H2O [cytosol] + Reduced glutathione [periplasm] => ADP [cytosol] + Reduced glutathione [cytosol] + H+ [cytosol] + Phosphate [cytosol]
   Genes: (NZ_CP028341_1_1288 and NZ_CP028341_1_1289 and NZ_CP028341_1_1320) or (NZ_CP028341_1_1289 and NZ_CP028341_1_1320 and NZ_CP028341_1_489) or (NZ_CP028341_1_1288 and NZ_CP028341_1_1289 and NZ_CP028341_1_1320 and NZ_CP028341_1_489)

102. L-lysine transport via ABC system (periplasm) (LYSabcpp), EC 3.6.3.21
   ATP [cytosol] + H2O [cytosol] + L-Lysine [periplasm] => ADP [cytosol] + H+ [cytosol] + L-Lysine [cytosol] + Phosphate [cytosol]
   Genes: NZ_CP028341_1_482 or NZ_CP028341_1_593 or (NZ_CP028341_1_481 and NZ_CP028341_1_482) or (NZ_CP028341_1_482 and NZ_CP028341_1_591) or (NZ_CP028341_1_478 and NZ_CP028341_1_481 and NZ_CP028341_1_482)

103. L-lysine transport out via proton antiport (cytoplasm to periplasm) (LYSt3pp)
   L-Lysine [cytosol] + H+ [periplasm] => H+ [cytosol] + L-Lysine [periplasm]
   Genes: NZ_CP028341_1_274

104. Melibiose transport in via symport (periplasm) (MELIBt2pp)
   H+ [periplasm] + Melibiose [periplasm] => H+ [cytosol] + Melibiose [cytosol]
   Genes: NZ_CP028341_1_1408 or NZ_CP028341_1_1768

105. Melibiose transport in via antiport (periplasm) (MELIBt3ipp)
   Melibiose [cytosol] + H+ [periplasm] => H+ [cytosol] + Melibiose [periplasm]
   Genes: NZ_CP028341_1_1349 or NZ_CP028341_1_389

Genes: NZ_CP028341_1_498, NZ_CP028341_1_173, NZ_CP028341_1_292, NZ_CP028341_1_452, NZ_CP028341_1_71, NZ_CP028341_1_72, NZ_CP028341_1_73, NZ_CP028341_1_74, NZ_CP028341_1_75, NZ_CP028341_1_1605, NZ_CP028341_1_492, NZ_CP028341_1_312, NZ_CP028341_1_313, NZ_CP028341_1_490, NZ_CP028341_1_1321, NZ_CP028341_1_1322, NZ_CP028341_1_489, NZ_CP028341_1_94, NZ_CP028341_1_1349, NZ_CP028341_1_389, NZ_CP028341_1_1070, NZ_CP028341_1_482, NZ_CP028341_1_593, NZ_CP028341_1_481, NZ_CP028341_1_591, NZ_CP028341_1_274, NZ_CP028341_1_596, NZ_CP028341_1_1281, NZ_CP028341_1_1035, NZ_CP028341_1_198, NZ_CP028341_1_55, NZ_CP028341_1_850, NZ_CP028341_1_1572, NZ_CP028341_1_480, NZ_CP028341_1_496, NZ_CP028341_1_1639, NZ_CP028341_1_252, NZ_CP028341_1_1489, NZ_CP028341_1_1734, NZ_CP028341_1_1677, NZ_CP028341_1_1747, NZ_CP028341_1_428, NZ_CP028341_1_206, NZ_CP028341_1_479, NZ_CP028341_1_1453, NZ_CP028341_1_1288, NZ_CP028341_1_1289, NZ_CP028341_1_1320, NZ_CP028341_1_912, NZ_CP028341_1_86, NZ_CP028341_1_455, NZ_CP028341_1_453, NZ_CP028341_1_478, NZ_CP028341_1_1724, NZ_CP028341_1_1778, NZ_CP028341_1_419, NZ_CP028341_1_1408, NZ_CP028341_1_1768, NZ_CP028341_1_1177, NZ_CP028341_1_1178, NZ_CP028341_1_1583, NZ_CP028341_1_1560, NZ_CP028341_1_1687, NZ_CP028341_1_1413, NZ_CP028341_1_62, NZ_CP028341_1_26, NZ_CP028341_1_1034, NZ_CP028341_1_158, NZ_CP028341_1_485, NZ_CP028341_1_645